One subsystem of target_model_Cluster05_otherks_nrps_t1pks (kaist-sbml/gem), a genome-scale metabolic model of an organism or community that the file does not name: 194 reactions and 17 genes (part 2 of 2).

99. Triacylglycerol synthase (iso-C14:0)
   1,2-Diacyl-sn-glycerol (diisotetradecanoyl, iso-C14:0) + Isomyristoyl-ACP (iso-C14:0ACP) → Triacylglycerol (triisotetradecanoyl, iso-C14:0) + acyl carrier protein  (cytoplasm)

100. acylphosphatase (iso-C14:0)
   H2O + Isotetradecanoyl-phosphate (iso-C14:0) → Phosphate + 2 H+ + Isotetradecanoate (iso-C14:0)  (cytoplasm)
   Genes: SAP1_RS13885

101. acyl-(acyl carrier protein):phosphate acyltransferase (iso-C15:0)
   Phosphate + H+ + Isopentadecanoyl-ACP (iso-C15:0ACP) → Isopentadecanoyl-phosphate (iso-C15:0) + acyl carrier protein  (cytoplasm)

102. acyl-phosphate:glycerol-3-phosphate acyltransferase (iso-C15:0)
   Isopentadecanoyl-phosphate (iso-C15:0) + Glycerol 3-phosphate → 1-isopentadecanoyl-sn-glycerol 3-phosphate + H+ + Phosphate  (cytoplasm)

103. 1-pentadecanoyl-sn-glycerol 3-phosphate O-acyltransferase (iso-C15:0)
   Isopentadecanoyl-ACP (iso-C15:0ACP) + 1-isopentadecanoyl-sn-glycerol 3-phosphate → 1,2-diisopentadecanoyl-sn-glycerol 3-phosphate + acyl carrier protein  (cytoplasm)
   Genes: SAP1_RS37645 or SAP1_RS36620 or SAP1_RS34925 or SAP1_RS31390 or SAP1_RS33630

104. CDP-diacylglycerol synthetase (iso-C15:0)
   1,2-diisopentadecanoyl-sn-glycerol 3-phosphate + H+ + CTP → Diphosphate + CDP-1,2-diisopentadecanoylglycerol  (cytoplasm)
   Genes: SAP1_RS13700

105. cardiolipin synthase II (iso-C15:0)
   CDP-1,2-diisopentadecanoylglycerol + Phosphatidylglycerol (diisopentadecanoyl, iso-C15:0) → H+ + cardiolipin (isotetrapentadecanoyl, iso-C15:0) + CMP  (cytoplasm)
   Genes: SAP1_RS35940

106. Phosphatidylglycerol synthase (iso-C15:0)
   CDP-1,2-diisopentadecanoylglycerol + Glycerol 3-phosphate → Phosphatidylglycerophosphate (diisopentadecanoyl, iso-C15:0) + CMP + H+  (cytoplasm)
   Genes: SAP1_RS13105

107. Phosphatidylinositol synthase (iso-C15:0)
   CDP-1,2-diisopentadecanoylglycerol + myo-Inositol → H+ + phosphatidylinositol (diisopentadecanoyl, iso-C15:0) + CMP  (cytoplasm)
   Genes: SAP1_RS35175

108. Phosphatidylserine syntase (iso-C15:0)
   L-Serine + CDP-1,2-diisopentadecanoylglycerol → phosphatidylserine (diisopentadecanoyl, iso-C15:0) + CMP + H+  (cytoplasm)
   Genes: SAP1_RS10135

109. Phosphatidylserine decarboxylase (iso-C15:0)
   phosphatidylserine (diisopentadecanoyl, iso-C15:0) + H+ → CO2 + phosphatidylethanolamine (diisopentadecanoyl, iso-C15:0)  (cytoplasm)
   Genes: SAP1_RS10130

110. Phosphatidate phosphatase (iso-C15:0)
   1,2-diisopentadecanoyl-sn-glycerol 3-phosphate + H2O → Phosphate + 1,2-Diacyl-sn-glycerol (diisopentadecanoyl, iso-C15:0)  (cytoplasm)

111. Triacylglycerol synthase (iso-C15:0)
   1,2-Diacyl-sn-glycerol (diisopentadecanoyl, iso-C15:0) + Isopentadecanoyl-ACP (iso-C15:0ACP) → Triacylglycerol (triisopentadecanoyl, iso-C15:0) + acyl carrier protein  (cytoplasm)

112. acylphosphatase (iso-C15:0)
   H2O + Isopentadecanoyl-phosphate (iso-C15:0) → 2 H+ + Isopentadecanoate (iso-C15:0) + Phosphate  (cytoplasm)
   Genes: SAP1_RS13885

113. acyl-(acyl carrier protein):phosphate acyltransferase (iso-C16:0)
   Isopalmitoyl-ACP (iso-C16:0ACP) + Phosphate + H+ → Isohexadecanoyl-phosphate (n-C16:0) + acyl carrier protein  (cytoplasm)

114. acyl-phosphate:glycerol-3-phosphate acyltransferase (iso-C16:0)
   Isohexadecanoyl-phosphate (n-C16:0) + Glycerol 3-phosphate → 1-isohexadecanoyl-sn-glycerol 3-phosphate + H+ + Phosphate  (cytoplasm)

115. 1-hexadecanoyl-sn-glycerol 3-phosphate O-acyltransferase (iso-C16:0)
   Isopalmitoyl-ACP (iso-C16:0ACP) + 1-isohexadecanoyl-sn-glycerol 3-phosphate → acyl carrier protein + 1,2-diisohexadecanoyl-sn-glycerol 3-phosphate  (cytoplasm)
   Genes: SAP1_RS37645 or SAP1_RS36620 or SAP1_RS34925 or SAP1_RS31390 or SAP1_RS33630

116. CDP-diacylglycerol synthetase (iso-C16:0)
   1,2-diisohexadecanoyl-sn-glycerol 3-phosphate + CTP + H+ → CDP-1,2-diisohexadecanoylglycerol + Diphosphate  (cytoplasm)
   Genes: SAP1_RS13700

117. cardiolipin synthase II (iso-C16:0)
   Phosphatidylglycerol (diisohexadecanoyl, iso-C16:0) + CDP-1,2-diisohexadecanoylglycerol → CMP + H+ + cardiolipin (isotetrahexadecanoyl, iso-C16:0)  (cytoplasm)
   Genes: SAP1_RS35940

118. Phosphatidylglycerol synthase (iso-C16:0)
   CDP-1,2-diisohexadecanoylglycerol + Glycerol 3-phosphate → H+ + Phosphatidylglycerophosphate (diisohexadecanoyl, iso-C16:0) + CMP  (cytoplasm)
   Genes: SAP1_RS13105

119. Phosphatidylinositol synthase (iso-C16:0)
   CDP-1,2-diisohexadecanoylglycerol + myo-Inositol → phosphatidylinositol (diisohexadecanoyl, iso-C16:0) + CMP + H+  (cytoplasm)
   Genes: SAP1_RS35175

120. Phosphatidylserine syntase (iso-C16:0)
   L-Serine + CDP-1,2-diisohexadecanoylglycerol → H+ + CMP + phosphatidylserine (diisohexadecanoyl, iso-C16:0)  (cytoplasm)
   Genes: SAP1_RS10135

121. Phosphatidylserine decarboxylase (iso-C16:0)
   H+ + phosphatidylserine (diisohexadecanoyl, iso-C16:0) → phosphatidylethanolamine (diisohexadecanoyl, iso-C16:0) + CO2  (cytoplasm)
   Genes: SAP1_RS10130

122. Phosphatidate phosphatase (iso-C16:0)
   H2O + 1,2-diisohexadecanoyl-sn-glycerol 3-phosphate → 1,2-Diacyl-sn-glycerol (diisohexadecanoyl, iso-C16:0) + Phosphate  (cytoplasm)

123. Triacylglycerol synthase (iso-C16:0)
   Isopalmitoyl-ACP (iso-C16:0ACP) + 1,2-Diacyl-sn-glycerol (diisohexadecanoyl, iso-C16:0) → acyl carrier protein + Triacylglycerol (triisohexadecanoyl, iso-C16:0)  (cytoplasm)

124. acylphosphatase (iso-C16:0)
   Isohexadecanoyl-phosphate (n-C16:0) + H2O → Phosphate + Isohexadecanoate (n-C16:0) + 2 H+  (cytoplasm)
   Genes: SAP1_RS13885

125. acyl-(acyl carrier protein):phosphate acyltransferase (iso-C17:0)
   Phosphate + Isoheptadecanoyl-ACP (iso-C17:0ACP) + H+ → Isoheptadecanoyl-phosphate (iso-C17:0) + acyl carrier protein  (cytoplasm)

126. acyl-phosphate:glycerol-3-phosphate acyltransferase (iso-C17:0)
   Isoheptadecanoyl-phosphate (iso-C17:0) + Glycerol 3-phosphate → H+ + Phosphate + 1-isoheptadecanoyl-sn-glycerol 3-phosphate  (cytoplasm)

127. 1-heptadecanoyl-sn-glycerol 3-phosphate O-acyltransferase (iso-C17:0)
   Isoheptadecanoyl-ACP (iso-C17:0ACP) + 1-isoheptadecanoyl-sn-glycerol 3-phosphate → 1,2-diisoheptadecanoyl-sn-glycerol 3-phosphate + acyl carrier protein  (cytoplasm)
   Genes: SAP1_RS37645 or SAP1_RS36620 or SAP1_RS34925 or SAP1_RS31390 or SAP1_RS33630

128. CDP-diacylglycerol synthetase (iso-C17:0)
   H+ + CTP + 1,2-diisoheptadecanoyl-sn-glycerol 3-phosphate → CDP-1,2-diisoheptadecanoylglycerol + Diphosphate  (cytoplasm)
   Genes: SAP1_RS13700

129. cardiolipin synthase II (iso-C17:0)
   CDP-1,2-diisoheptadecanoylglycerol + Phosphatidylglycerol (diisoheptadecanoyl, iso-C17:0) → CMP + H+ + cardiolipin (isotetraheptadecanoyl, iso-C17:0)  (cytoplasm)
   Genes: SAP1_RS35940

130. Phosphatidylglycerol synthase (iso-C17:0)
   CDP-1,2-diisoheptadecanoylglycerol + Glycerol 3-phosphate → Phosphatidylglycerophosphate (diisoheptadecanoyl, iso-C17:0) + H+ + CMP  (cytoplasm)
   Genes: SAP1_RS13105

131. Phosphatidylinositol synthase (iso-C17:0)
   CDP-1,2-diisoheptadecanoylglycerol + myo-Inositol → phosphatidylinositol (diisoheptadecanoyl, iso-C17:0) + CMP + H+  (cytoplasm)
   Genes: SAP1_RS35175

132. Phosphatidylserine syntase (iso-C17:0)
   CDP-1,2-diisoheptadecanoylglycerol + L-Serine → H+ + CMP + phosphatidylserine (diisoheptadecanoyl, iso-C17:0)  (cytoplasm)
   Genes: SAP1_RS10135

133. Phosphatidylserine decarboxylase (iso-C17:0)
   phosphatidylserine (diisoheptadecanoyl, iso-C17:0) + H+ → CO2 + phosphatidylethanolamine (diisoheptadecanoyl, iso-C17:0)  (cytoplasm)
   Genes: SAP1_RS10130

134. Phosphatidate phosphatase (iso-C17:0)
   H2O + 1,2-diisoheptadecanoyl-sn-glycerol 3-phosphate → 1,2-Diacyl-sn-glycerol (diisoheptadecanoyl, iso-C17:0) + Phosphate  (cytoplasm)

135. Triacylglycerol synthase (iso-C17:0)
   1,2-Diacyl-sn-glycerol (diisoheptadecanoyl, iso-C17:0) + Isoheptadecanoyl-ACP (iso-C17:0ACP) → Triacylglycerol (triisoheptadecanoyl, iso-C17:0) + acyl carrier protein  (cytoplasm)

136. acylphosphatase (iso-C17:0)
   H2O + Isoheptadecanoyl-phosphate (iso-C17:0) → Phosphate + 2 H+ + Isoheptadecanoate (iso-C17:0)  (cytoplasm)
   Genes: SAP1_RS13885

137. 1-tetradecanoyl-sn-glycerol 3-phosphate O-acyltransferase (n-C12:0), EC 2.3.1.51
   1-dodecanoyl-sn-glycerol 3-phosphate + Dodecanoyl-ACP (n-C12:0ACP) → 1,2-didodecanoyl-sn-glycerol 3-phosphate + acyl carrier protein  (cytoplasm)
   Genes: SAP1_RS37645 or SAP1_RS36620 or SAP1_RS34925 or SAP1_RS31390 or SAP1_RS33630

138. CDP-diacylglycerol synthetase (n-C12:0), EC 2.7.7.41
   1,2-didodecanoyl-sn-glycerol 3-phosphate + CTP + H+ → Diphosphate + CDP-1,2-didodecanoylglycerol  (cytoplasm)
   Genes: SAP1_RS13700

139. cardiolipin synthase II (n-C12:0)
   CDP-1,2-didodecanoylglycerol + Phosphatidylglycerol (didodecanoyl, n-C12:0) → cardiolipin (tetradodecanoyl, n-C12:0) + CMP + H+  (cytoplasm)
   Genes: SAP1_RS35940

140. Phosphatidylglycerol synthase (n-C12:0), EC 2.7.8.5
   CDP-1,2-didodecanoylglycerol + Glycerol 3-phosphate → Phosphatidylglycerophosphate (didodecanoyl, n-C12:0) + CMP + H+  (cytoplasm)
   Genes: SAP1_RS13105

141. Phosphatidylinositol synthase (n-C12:0)
   CDP-1,2-didodecanoylglycerol + myo-Inositol → H+ + phosphatidylinositol (didodecanoyl, n-C12:0) + CMP  (cytoplasm)
   Genes: SAP1_RS35175

142. Phosphatidylserine syntase (n-C12:0), EC 2.7.8.8
   L-Serine + CDP-1,2-didodecanoylglycerol → CMP + H+ + phosphatidylserine (didodecanoyl, n-C12:0)  (cytoplasm)
   Genes: SAP1_RS10135

143. Phosphatidylserine decarboxylase (n-C12:0), EC 4.1.1.65
   phosphatidylserine (didodecanoyl, n-C12:0) + H+ → CO2 + phosphatidylethanolamine (didodecanoyl, n-C12:0)  (cytoplasm)
   Genes: SAP1_RS10130

144. 1-tetradec-7-enoyl-sn-glycerol 3-phosphate O-acyltransferase (n-C14:1), EC 2.3.1.51
   cis-tetradec-7-enoyl-[acyl-carrier protein] (n-C14:1) + 1-tetradec-7-enoyl-sn-glycerol 3-phosphate → 1,2-ditetradec-7-enoyl-sn-glycerol 3-phosphate + acyl carrier protein  (cytoplasm)
   Genes: SAP1_RS37645 or SAP1_RS36620 or SAP1_RS34925 or SAP1_RS31390 or SAP1_RS33630

145. CDP-diacylglycerol synthetase (n-C14:1), EC 2.7.7.41
   1,2-ditetradec-7-enoyl-sn-glycerol 3-phosphate + H+ + CTP → Diphosphate + CDP-1,2-ditetradec-7-enoylglycerol  (cytoplasm)
   Genes: SAP1_RS13700

146. cardiolipin synthase II (n-C14:1)
   CDP-1,2-ditetradec-7-enoylglycerol + Phosphatidylglycerol (ditetradec-7-enoyl, n-C14:1) → H+ + CMP + cardiolipin (tetratetradec-7-enoyl, n-C14:1)  (cytoplasm)
   Genes: SAP1_RS35940

147. Phosphatidylglycerol synthase (n-C14:1)
   CDP-1,2-ditetradec-7-enoylglycerol + Glycerol 3-phosphate → CMP + H+ + Phosphatidylglycerophosphate (ditetradec-7-enoyl, n-C14:1)  (cytoplasm)
   Genes: SAP1_RS13105

148. Phosphatidylinositol synthase (n-C14:1)
   CDP-1,2-ditetradec-7-enoylglycerol + myo-Inositol → CMP + phosphatidylinositol (ditetradec-7-enoyl, n-C14:1) + H+  (cytoplasm)
   Genes: SAP1_RS35175

149. Phosphatidylserine syntase (n-C14:1)
   CDP-1,2-ditetradec-7-enoylglycerol + L-Serine → CMP + H+ + phosphatidylserine (ditetradec-7-enoyl, n-C14:1)  (cytoplasm)
   Genes: SAP1_RS10135

150. Phosphatidylserine decarboxylase (n-C14:1)
   phosphatidylserine (ditetradec-7-enoyl, n-C14:1) + H+ → phosphatidylethanolamine (ditetradec-7-enoyl, n-C14:1) + CO2  (cytoplasm)
   Genes: SAP1_RS10130

151. 1-heptadecanoyl-sn-glycerol 3-phosphate O-acyltransferase (n-C17:0)
   1-heptadecanoyl-sn-glycerol 3-phosphate + Heptadecanoyl-ACP (n-C17:0ACP) → acyl carrier protein + 1,2-diheptadecanoyl-sn-glycerol 3-phosphate  (cytoplasm)
   Genes: SAP1_RS37645 or SAP1_RS36620 or SAP1_RS34925 or SAP1_RS31390 or SAP1_RS33630

152. CDP-diacylglycerol synthetase (n-C17:0)
   1,2-diheptadecanoyl-sn-glycerol 3-phosphate + H+ + CTP → CDP-1,2-diheptadecanoylglycerol + Diphosphate  (cytoplasm)
   Genes: SAP1_RS13700

153. cardiolipin synthase II (n-C17:0)
   CDP-1,2-diheptadecanoylglycerol + Phosphatidylglycerol (diheptadecanoyl, n-C17:0) → cardiolipin (tetraheptadecanoyl, n-C17:0) + CMP + H+  (cytoplasm)
   Genes: SAP1_RS35940

154. Phosphatidylglycerol synthase (n-C17:0)
   CDP-1,2-diheptadecanoylglycerol + Glycerol 3-phosphate → CMP + H+ + Phosphatidylglycerophosphate (diheptadecanoyl, n-C17:0)  (cytoplasm)
   Genes: SAP1_RS13105

155. Phosphatidylinositol synthase (n-C17:0)
   CDP-1,2-diheptadecanoylglycerol + myo-Inositol → H+ + CMP + phosphatidylinositol (diheptadecanoyl, n-C17:0)  (cytoplasm)
   Genes: SAP1_RS35175

156. Phosphatidylserine syntase (n-C17:0)
   L-Serine + CDP-1,2-diheptadecanoylglycerol → CMP + H+ + phosphatidylserine (diheptadecanoyl, n-C17:0)  (cytoplasm)
   Genes: SAP1_RS10135

157. Phosphatidylserine decarboxylase (n-C17:0)
   H+ + phosphatidylserine (diheptadecanoyl, n-C17:0) → phosphatidylethanolamine (diheptadecanoyl, n-C17:0) + CO2  (cytoplasm)
   Genes: SAP1_RS10130

158. 1-octadecanoyl-sn-glycerol 3-phosphate O-acyltransferase (n-C18:0), EC 2.3.1.51
   1-octadecanoyl-sn-glycerol 3-phosphate + Octadecanoyl-ACP (n-C18:0ACP) → 1,2-dioctadecanoyl-sn-glycerol 3-phosphate + acyl carrier protein  (cytoplasm)
   Genes: SAP1_RS37645 or SAP1_RS36620 or SAP1_RS34925 or SAP1_RS31390 or SAP1_RS33630

159. CDP-diacylglycerol synthetase (n-C18:0), EC 2.7.7.41
   H+ + 1,2-dioctadecanoyl-sn-glycerol 3-phosphate + CTP → CDP-1,2-dioctadecanoylglycerol + Diphosphate  (cytoplasm)
   Genes: SAP1_RS13700

160. cardiolipin synthase II (n-C18:0)
   Phosphatidylglycerol (dioctadecanoyl, n-C18:0) + CDP-1,2-dioctadecanoylglycerol → H+ + CMP + cardiolipin (tetraoctadecanoyl, n-C18:0)  (cytoplasm)
   Genes: SAP1_RS35940

161. Phosphatidylglycerol synthase (n-C18:0), EC 2.7.8.5
   CDP-1,2-dioctadecanoylglycerol + Glycerol 3-phosphate → Phosphatidylglycerophosphate (dioctadecanoyl, n-C18:0) + H+ + CMP  (cytoplasm)
   Genes: SAP1_RS13105

162. Phosphatidylinositol synthase (n-C18:0)
   myo-Inositol + CDP-1,2-dioctadecanoylglycerol → H+ + phosphatidylinositol (dioctadecanoyl, n-C18:0) + CMP  (cytoplasm)
   Genes: SAP1_RS35175

163. Phosphatidylserine syntase (n-C18:0), EC 2.7.8.8
   CDP-1,2-dioctadecanoylglycerol + L-Serine → H+ + CMP + phosphatidylserine (dioctadecanoyl, n-C18:0)  (cytoplasm)
   Genes: SAP1_RS10135

164. Phosphatidylserine decarboxylase (n-C18:0), EC 4.1.1.65
   phosphatidylserine (dioctadecanoyl, n-C18:0) + H+ → CO2 + phosphatidylethanolamine (dioctadecanoyl, n-C18:0)  (cytoplasm)
   Genes: SAP1_RS10130

165. 1-octadec-7-enoyl-sn-glycerol 3-phosphate O-acyltransferase (n-C18:1), EC 2.3.1.51
   1-octadec-11-enoyl-sn-glycerol 3-phosphate + cis-octadec-11-enoyl-[acyl-carrier protein] (n-C18:1) → 1,2-dioctadec-11-enoyl-sn-glycerol 3-phosphate + acyl carrier protein  (cytoplasm)
   Genes: SAP1_RS37645 or SAP1_RS36620 or SAP1_RS34925 or SAP1_RS31390 or SAP1_RS33630

166. CDP-diacylglycerol synthetase (n-C18:1), EC 2.7.7.41
   1,2-dioctadec-11-enoyl-sn-glycerol 3-phosphate + H+ + CTP → Diphosphate + CDP-1,2-dioctadec-11-enoylglycerol  (cytoplasm)
   Genes: SAP1_RS13700

167. cardiolipin synthase II (n-C18:1)
   Phosphatidylglycerol (dioctadec-11-enoyl, n-C18:1) + CDP-1,2-dioctadec-11-enoylglycerol → cardiolipin (tetraoctadec-11-enoyl, n-C18:1) + CMP + H+  (cytoplasm)
   Genes: SAP1_RS35940

168. Phosphatidylglycerol synthase (n-C18:1), EC 2.7.8.5
   CDP-1,2-dioctadec-11-enoylglycerol + Glycerol 3-phosphate → CMP + Phosphatidylglycerophosphate (dioctadec-11-enoyl, n-C18:1) + H+  (cytoplasm)
   Genes: SAP1_RS13105

169. Phosphatidylinositol synthase (n-C18:1)
   CDP-1,2-dioctadec-11-enoylglycerol + myo-Inositol → H+ + phosphatidylinositol (dioctadec-11-enoyl, n-C18:1) + CMP  (cytoplasm)
   Genes: SAP1_RS35175

170. Phosphatidylserine syntase (n-C18:1), EC 2.7.8.8
   CDP-1,2-dioctadec-11-enoylglycerol + L-Serine → CMP + H+ + phosphatidylserine (dioctadec-11-enoyl, n-C18:1)  (cytoplasm)
   Genes: SAP1_RS10135

171. Phosphatidylserine decarboxylase (n-C18:1), EC 4.1.1.65
   H+ + phosphatidylserine (dioctadec-11-enoyl, n-C18:1) → phosphatidylethanolamine (dioctadec-11-enoyl, n-C18:1) + CO2  (cytoplasm)
   Genes: SAP1_RS10130

172. 1-octadecanoyl-sn-glycerol 3-phosphate O-acyltransferase (iso-C18:0)
   1-isooctadecanoyl-sn-glycerol 3-phosphate + Isooctadecanoyl-ACP (iso-C18:0ACP) → acyl carrier protein + 1,2-diisooctadecanoyl-sn-glycerol 3-phosphate  (cytoplasm)
   Genes: SAP1_RS37645 or SAP1_RS36620 or SAP1_RS34925 or SAP1_RS31390 or SAP1_RS33630

173. CDP-diacylglycerol synthetase (iso-C18:0)
   1,2-diisooctadecanoyl-sn-glycerol 3-phosphate + H+ + CTP → CDP-1,2-diisooctadecanoylglycerol + Diphosphate  (cytoplasm)
   Genes: SAP1_RS13700

174. cardiolipin synthase II (iso-C18:0)
   CDP-1,2-diisooctadecanoylglycerol + Phosphatidylglycerol (diisooctadecanoyl, iso-C18:0) → CMP + H+ + cardiolipin (isotetraoctadecanoyl, iso-C18:0)  (cytoplasm)
   Genes: SAP1_RS35940

175. Phosphatidylglycerol synthase (iso-C18:0)
   CDP-1,2-diisooctadecanoylglycerol + Glycerol 3-phosphate → CMP + H+ + Phosphatidylglycerophosphate (diisooctadecanoyl, iso-C18:0)  (cytoplasm)
   Genes: SAP1_RS13105

176. Phosphatidylinositol synthase (iso-C18:0)
   CDP-1,2-diisooctadecanoylglycerol + myo-Inositol → phosphatidylinositol (diisooctadecanoyl, iso-C18:0) + CMP + H+  (cytoplasm)
   Genes: SAP1_RS35175

177. Phosphatidylserine syntase (iso-C18:0)
   L-Serine + CDP-1,2-diisooctadecanoylglycerol → phosphatidylserine (diisooctadecanoyl, iso-C18:0) + CMP + H+  (cytoplasm)
   Genes: SAP1_RS10135

178. Phosphatidylserine decarboxylase (iso-C18:0)
   H+ + phosphatidylserine (diisooctadecanoyl, iso-C18:0) → phosphatidylethanolamine (diisooctadecanoyl, iso-C18:0) + CO2  (cytoplasm)
   Genes: SAP1_RS10130

179. acylphosphatase (C12:0)
   H2O + Dodecanoly-phosphate (n-C12:0) → Phosphate + 2 H+ + Dodecanoate (n-C12:0)  (cytoplasm)
   Genes: SAP1_RS13885

180. acylphosphatase (C14:1)
   H2O + Tetradecanoyl-phosphate (n-C14:1) → Phosphate + 2 H+ + tetradecenoate (n-C14:1)  (cytoplasm)
   Genes: SAP1_RS13885

181. acylphosphatase (C17:0)
   H2O + heptadecanoyl-phosphate (n-C17:0) → 2 H+ + heptadecanoate (n-C17:0) + Phosphate  (cytoplasm)
   Genes: SAP1_RS13885

182. acylphosphatase (C18:0)
   H2O + Octadecanoyl-phosphate (n-C18:0) → octadecanoate (n-C18:0) + Phosphate + 2 H+  (cytoplasm)
   Genes: SAP1_RS13885

183. acylphosphatase (C18:1)
   H2O + Octadecanoyl-phosphate (n-C18:1) → 2 H+ + octadecenoate (n-C18:1) + Phosphate  (cytoplasm)
   Genes: SAP1_RS13885

184. acylphosphatase (iso-C18:0)
   Isooctadecanoyl-phosphate (n-C18:0) + H2O → Isooctadecanoate (n-C18:0) + Phosphate + 2 H+  (cytoplasm)
   Genes: SAP1_RS13885

185. Glycerophosphodiester phosphodiesterase (Glycerophosphocholine), EC 3.1.4.2, 3.1.4.46
   H2O + sn-Glycero-3-phosphocholine → Choline + H+ + Glycerol 3-phosphate  (cytoplasm)
   Genes: SAP1_RS07955 or SAP1_RS21920

186. Glycerophosphodiester phosphodiesterase (Glycerophosphocholine)
   sn-Glycero-3-phosphocholine + H2O → Choline + Glycerol 3-phosphate + H+  (extracellular)
   Genes: SAP1_RS34930 or SAP1_RS32355

187. Glycerophosphodiester phosphodiesterase (Glycerophosphoethanolamine), EC 3.1.4.2, 3.1.4.46
   H2O + sn-Glycero-3-phosphoethanolamine → Ethanolamine + H+ + Glycerol 3-phosphate  (cytoplasm)
   Genes: SAP1_RS07955 or SAP1_RS21920

188. Glycerophosphodiester phosphodiesterase (Glycerophosphoethanolamine)
   sn-Glycero-3-phosphoethanolamine + H2O → H+ + Glycerol 3-phosphate + Ethanolamine  (extracellular)
   Genes: SAP1_RS34930 or SAP1_RS32355

189. Glycerophosphodiester phosphodiesterase (Glycerophosphoserine), EC 3.1.4.46
   H2O + Glycerophosphoserine → L-Serine + Glycerol 3-phosphate + H+  (cytoplasm)
   Genes: SAP1_RS07955 or SAP1_RS21920

190. Glycerophosphodiester phosphodiesterase (Glycerophosphoserine)
   Glycerophosphoserine + H2O → H+ + L-Serine + Glycerol 3-phosphate  (extracellular)
   Genes: SAP1_RS34930 or SAP1_RS32355

191. Glycerophosphodiester phosphodiesterase (Glycerophosphoglycerol), EC 3.1.4.46
   H2O + Glycerophosphoglycerol → H+ + Glycerol 3-phosphate + Glycerol  (cytoplasm)
   Genes: SAP1_RS07955 or SAP1_RS21920

192. Glycerophosphodiester phosphodiesterase (Glycerophosphoglycerol)
   H2O + Glycerophosphoglycerol → H+ + Glycerol 3-phosphate + Glycerol  (extracellular)
   Genes: SAP1_RS34930 or SAP1_RS32355

193. Glycerophosphodiester phosphodiesterase (Glycerophosphoinositol), EC 3.1.4.44
   H2O + sn-Glycero-3-phospho-1-inositol → H+ + myo-Inositol + Glycerol 3-phosphate  (cytoplasm)
   Genes: SAP1_RS07955 or SAP1_RS21920

194. Glycerophosphodiester phosphodiesterase (Glycerophosphoinositol)
   H2O + sn-Glycero-3-phospho-1-inositol → H+ + myo-Inositol + Glycerol 3-phosphate  (extracellular)
   Genes: SAP1_RS34930 or SAP1_RS32355

Subsystem: Glycerophospholipid Metabolism